Cysteine Metabolism in an organism or community that the file does not name
Subsystem of NP_bin_55_pep (JianfengLiu1/Biohydrogen_GEMs_iMeta), a genome-scale metabolic model of an organism or community that the file does not name. It holds 7 reactions and 7 genes.
The model file names no subsystems; reactions are grouped by the subsystem or pathway that their identifiers have in BiGG, VMH, KEGG or MetaCyc, so a group may be only a fragment of its pathway.

1. Adenylyl-sulfate kinase, EC 2.7.1.25
   Adenosine 5'-phosphosulfate + ATP => ADP + H+ + 3'-Phosphoadenylyl sulfate  (cytosol)
   Genes: NP_bin_55_GM001111

2. Phosphoadenylyl-sulfate reductase (thioredoxin), EC 1.8.4.8
   3'-Phosphoadenylyl sulfate + Reduced thioredoxin => 2 H+ + Adenosine 3',5'-bisphosphate + Sulfite + Oxidized thioredoxin  (cytosol)
   Genes: NP_bin_55_GM000489

3. 3',5'-bisphosphate nucleotidase, EC 3.1.3.7, 3.1.3.97
   H2O + Adenosine 3',5'-bisphosphate => AMP + Phosphate  (cytosol)

4. Alanyl aminopeptidase (cys-gly), EC 3.4.11.1, 3.4.11.2, 3.4.11.23, 3.4.13.-, 3.4.13.18
   Cys Gly + H2O => L-Cysteine + Glycine  (cytosol)
   Genes: NP_bin_55_GM000275 or NP_bin_55_GM001039 or NP_bin_55_GM001100 or NP_bin_55_GM001314

5. Cysteine Desulfhydrase, EC 4.4.1.1, 4.4.1.28, 4.4.1.8
   L-Cysteine + H2O => Hydrogen sulfide + Ammonium + Pyruvate  (cytosol)
   Genes: NP_bin_55_GM000445

6. S-sulfo-L-cysteine sulfite lyase
   2 Reduced glutathione + S-Sulfo-L-cysteine => L-Cysteine + Oxidized glutathione + H+ + Sulfite  (cytosol)

7. Serine O-acetyltransferase, EC 2.3.1.30
   Acetyl-CoA + L-Serine <=> O-Acetyl-L-serine + Coenzyme A  (cytosol)